Microbial metabolism in diverse environments - Aerophototrophica crusticola
KEGG pathway acru01120
Organism: Aerophototrophica crusticola (Prokaryotes > Bacteria > Alphaproteobacteria > Aerophototrophica)
Genes are placed on KEGG's reference pathway by orthology. The organism may not use every step.
Only part of this genome's gene assignments is listed here.
Class: Pathway map

## Pentose phosphate pathway, non-oxidative phase, fructose-6P => ribose-5P (module M00007, complete in this genome)
Step 1: D-Fructose 6-phosphate + D-Glyceraldehyde 3-phosphate <=> D-Erythrose 4-phosphate + D-Xylulose 5-phosphate (R01067, EC 2.2.1.1). Catalysed by transketolase: tkt (HHL28_01545), tkt (HHL28_09800).
Step 2: D-Erythrose 4-phosphate + D-Fructose 6-phosphate <=> Sedoheptulose 7-phosphate + D-Glyceraldehyde 3-phosphate. Sedoheptulose 7-phosphate + D-Glyceraldehyde 3-phosphate <=> D-Erythrose 4-phosphate + D-Fructose 6-phosphate (R08575, EC 2.2.1.2). Catalysed by transaldolase: fsa (HHL28_13420).
Step 3: Sedoheptulose 7-phosphate + D-Glyceraldehyde 3-phosphate <=> D-Ribose 5-phosphate + D-Xylulose 5-phosphate (R01641, EC 2.2.1.1). Catalysed by transketolase: tkt.
Step 4: D-Xylulose 5-phosphate <=> D-Ribulose 5-phosphate. Reaction R01529.
Step 5: D-Ribulose 5-phosphate <=> D-Ribose 5-phosphate. D-Ribose 5-phosphate <=> D-Ribulose 5-phosphate (R01056, EC 5.3.1.6). Catalysed by ribose 5-phosphate isomerase B: rpiB (HHL28_05745).

## Pentose phosphate pathway (Pentose phosphate cycle) (module M00004, partly present)
Step 1: beta-D-Glucose 6-phosphate <=> D-Glucono-1,5-lactone 6-phosphate. beta-D-Glucose 6-phosphate + NADP+ <=> D-Glucono-1,5-lactone 6-phosphate + NADPH + H+ (R02736, EC 1.1.1.363, 1.1.1.49). Catalysed by glucose-6-phosphate 1-dehydrogenase: zwf (HHL28_01885). Alternatively: beta-D-Glucose 6-phosphate + NAD+ <=> D-Glucono-1,5-lactone 6-phosphate + NADH + H+ (R10907, EC 1.1.1.363). Catalysed by glucose-6-phosphate 1-dehydrogenase: zwf.
Step 2: D-Glucono-1,5-lactone 6-phosphate <=> 6-Phospho-D-gluconate. Reaction R02035.
Step 3: 6-Phospho-D-gluconate <=> D-Ribulose 5-phosphate. Reaction R01528 or R10221.
Step 4: D-Ribulose 5-phosphate <=> D-Xylulose 5-phosphate. Reaction R01529.
Step 5: From the product of step 3: D-Ribulose 5-phosphate <=> D-Ribose 5-phosphate. Reaction R01056 (rpiB), as in step 5 of module M00007.
Step 6: D-Ribose 5-phosphate + D-Xylulose 5-phosphate <=> Sedoheptulose 7-phosphate + D-Glyceraldehyde 3-phosphate. Reaction R01641 (tkt), as in step 3 of module M00007.
Step 7: Sedoheptulose 7-phosphate + D-Glyceraldehyde 3-phosphate <=> D-Erythrose 4-phosphate + D-Fructose 6-phosphate. Reaction R08575 (fsa), as in step 2 of module M00007.
Step 8: D-Erythrose 4-phosphate + D-Xylulose 5-phosphate <=> D-Fructose 6-phosphate + D-Glyceraldehyde 3-phosphate. Reaction R01067 (tkt), as in step 1 of module M00007.
Step 9: D-Fructose 6-phosphate <=> alpha-D-Glucose 6-phosphate. alpha-D-Glucose 6-phosphate <=> D-Fructose 6-phosphate (R13199, EC 5.3.1.9). Catalysed by glucose-6-phosphate isomerase: pgi (HHL28_13050).
Step 10: alpha-D-Glucose 6-phosphate <=> beta-D-Glucose 6-phosphate (R02739, EC 5.3.1.9). Catalysed by glucose-6-phosphate isomerase: pgi.

## Further reactions
Acetyl-CoA <=> Malonyl-CoA. ATP + Acetyl-CoA + HCO3- <=> ADP + Orthophosphate + Malonyl-CoA (R00742, EC 6.4.1.2). Catalysed by acetyl-CoA carboxylase, biotin carboxylase subunit: accC (HHL28_07520); acetyl-CoA carboxylase biotin carboxyl carrier protein: accB (HHL28_07515).
(S)-Methylmalonyl-CoA <=> (R)-Methylmalonyl-CoA. (R)-Methylmalonyl-CoA <=> (S)-Methylmalonyl-CoA (R02765, EC 5.1.99.1). Catalysed by methylmalonyl-CoA/ethylmalonyl-CoA epimerase: mce (HHL28_06335).
Succinate <=> Fumarate. Quinone + Succinate <=> Hydroquinone + Fumarate (R02164, EC 1.3.5.1). Catalysed by succinate dehydrogenase flavoprotein subunit: HHL28_12705; succinate dehydrogenase cytochrome b subunit: sdhC (HHL28_12695); succinate dehydrogenase membrane anchor subunit: sdhD (HHL28_12700).
Fumarate <=> (S)-Malate. (S)-Malate <=> Fumarate + H2O (R01082, EC 4.2.1.2). Catalysed by fumarate hydratase, class II: fumC (HHL28_03505).
Acetoacetyl-CoA <=> Acetyl-CoA. 2 Acetyl-CoA <=> CoA + Acetoacetyl-CoA (R00238, EC 2.3.1.9). Catalysed by acetyl-CoA C-acetyltransferase: HHL28_02575, HHL28_12310.
Oxaloacetate <=> (S)-Malate. (S)-Malate + NAD+ <=> Oxaloacetate + NADH + H+ (R00342, EC 1.1.1.37). Catalysed by malate dehydrogenase: mdh (HHL28_01245).
Succinate <=> Succinyl-CoA. ATP + Succinate + CoA <=> ADP + Orthophosphate + Succinyl-CoA (R00405, EC 6.2.1.5). Catalysed by succinyl-CoA synthetase alpha subunit: sucD (HHL28_01255); succinyl-CoA synthetase beta subunit: sucC (HHL28_01250).
Acetoacetyl-CoA <=> (R)-3-Hydroxybutanoyl-CoA. (R)-3-Hydroxybutanoyl-CoA + NADP+ <=> Acetoacetyl-CoA + NADPH + H+ (R01977, EC 1.1.1.36). Catalysed by acetoacetyl-CoA reductase: phbB (HHL28_12315).
(2S)-Ethylmalonyl-CoA <=> (2R)-Ethylmalonyl-CoA (R09979, EC 5.1.99.1). Catalysed by methylmalonyl-CoA/ethylmalonyl-CoA epimerase: mce.
Oxaloacetate + Acetyl-CoA <=> Citrate. Citrate + CoA <=> Acetyl-CoA + H2O + Oxaloacetate (R00351, EC 2.3.3.1). Catalysed by citrate synthase: gltA (HHL28_06485).
2-Oxoglutarate <=> L-Glutamate. L-Glutamate + NADP+ + H2O <=> 2-Oxoglutarate + Ammonia + NADPH + H+ (R00248, EC 1.4.1.13). Catalysed by glutamate synthase (NADPH) large chain: gltB (HHL28_01715); glutamate synthase (NADPH) small chain: HHL28_01725.
3-Phospho-D-glyceroyl phosphate <=> D-Glyceraldehyde 3-phosphate. D-Glyceraldehyde 3-phosphate + Orthophosphate + NAD+ <=> 3-Phospho-D-glyceroyl phosphate + NADH + H+ (R01061, EC 1.2.1.12). Catalysed by glyceraldehyde 3-phosphate dehydrogenase (phosphorylating): gap (HHL28_09810).
D-Glyceraldehyde 3-phosphate + Glycerone phosphate <=> D-Fructose 1,6-bisphosphate. D-Fructose 1,6-bisphosphate <=> Glycerone phosphate + D-Glyceraldehyde 3-phosphate (R01068, EC 4.1.2.13). Catalysed by fructose-bisphosphate aldolase, class I: HHL28_09840.
D-Fructose 1,6-bisphosphate <=> D-Fructose 6-phosphate. D-Fructose 1,6-bisphosphate + H2O <=> D-Fructose 6-phosphate + Orthophosphate (R00762, EC 3.1.3.11). Catalysed by fructose-1,6-bisphosphatase II / sedoheptulose-1,7-bisphosphatase: glpX (HHL28_05970).
D-Erythrose 4-phosphate + Glycerone phosphate <=> Sedoheptulose 1,7-bisphosphate. Sedoheptulose 1,7-bisphosphate <=> Glycerone phosphate + D-Erythrose 4-phosphate (R01829, EC 4.1.2.13). Catalysed by fructose-bisphosphate aldolase, class I: HHL28_09840.
Sedoheptulose 1,7-bisphosphate <=> Sedoheptulose 7-phosphate. Sedoheptulose 1,7-bisphosphate + H2O <=> Sedoheptulose 7-phosphate + Orthophosphate (R01845, EC 3.1.3.11, 3.1.3.37). Catalysed by fructose-1,6-bisphosphatase II / sedoheptulose-1,7-bisphosphatase: glpX.
5-Oxopentanoate <=> Glutarate. 5-Oxopentanoate + NAD+ + H2O <=> Glutarate + NADH + H+ (R02401, EC 1.2.1.20). Catalysed by succinate-semialdehyde dehydrogenase / glutarate-semialdehyde dehydrogenase: gabD (HHL28_04880).
2-Phospho-D-glycerate <=> Phosphoenolpyruvate. 2-Phospho-D-glycerate <=> Phosphoenolpyruvate + H2O (R00658, EC 4.2.1.11). Catalysed by enolase 1/2/3: eno (HHL28_06955).
10-Formyltetrahydrofolate <=> 5,10-Methenyltetrahydrofolate. 5,10-Methenyltetrahydrofolate + H2O <=> 10-Formyltetrahydrofolate + H+ (R01655, EC 3.5.4.9). Catalysed by methylenetetrahydrofolate dehydrogenase (NADP+) / methenyltetrahydrofolate cyclohydrolase: folD (HHL28_00090).
5,10-Methenyltetrahydrofolate <=> 5,10-Methylenetetrahydrofolate. 5,10-Methylenetetrahydrofolate + NADP+ <=> 5,10-Methenyltetrahydrofolate + NADPH (R01220, EC 1.5.1.5). Catalysed by methylenetetrahydrofolate dehydrogenase (NADP+) / methenyltetrahydrofolate cyclohydrolase: folD.
5,10-Methylenetetrahydrofolate <=> 5-Methyltetrahydrofolate. 5-Methyltetrahydrofolate + NAD+ <=> 5,10-Methylenetetrahydrofolate + NADH + H+ (R07168, EC 1.5.1.54). Catalysed by methylenetetrahydrofolate reductase (NADH): metF (HHL28_12585).
(2R)-3-Sulfolactate <=> 3-Sulfopyruvate. (2R)-3-Sulfolactate + NAD+ <=> 3-Sulfopyruvate + NADH + H+ (R07136, EC 1.1.1.37). Catalysed by malate dehydrogenase: mdh.
2-Dehydro-3-deoxy-6-phospho-D-gluconate <=> Pyruvate + D-Glyceraldehyde 3-phosphate. 2-Dehydro-3-deoxy-6-phospho-D-gluconate <=> D-Glyceraldehyde 3-phosphate + Pyruvate (R05605, EC 4.1.2.14). Catalysed by 2-dehydro-3-deoxyphosphogluconate aldolase / (4S)-4-hydroxy-2-oxoglutarate aldolase: eda (HHL28_01900).
(S)-Malate <=> Pyruvate + CO2. (S)-Malate + NADP+ <=> Pyruvate + CO2 + NADPH + H+ (R00216, EC 1.1.1.40). Catalysed by malate dehydrogenase (oxaloacetate-decarboxylating)(NADP+): HHL28_12860.
Sulfate <=> Adenylyl sulfate. ATP + Sulfate <=> Diphosphate + Adenylyl sulfate (R00529, EC 2.7.7.4). Catalysed by bifunctional enzyme CysN/CysC: cysC (HHL28_03080); sulfate adenylyltransferase subunit 2: cysD (HHL28_03085).
Adenylyl sulfate <=> 3'-Phosphoadenylyl sulfate. ATP + Adenylyl sulfate <=> ADP + 3'-Phosphoadenylyl sulfate (R00509, EC 2.7.1.25). Catalysed by bifunctional enzyme CysN/CysC: cysC.
3-(Methylthio)propanoyl-CoA <=> 3-(Methylthio)acryloyl-CoA. 3-(Methylthio)propanoyl-CoA + Acceptor <=> 3-(Methylthio)acryloyl-CoA + Reduced acceptor (R11130, EC 1.3.99.41). Catalysed by 3-(methylsulfanyl)propanoyl-CoA dehydrogenase: HHL28_09655.
Glycolate <=> Glyoxylate. Glycolate + Oxygen <=> Glyoxylate + Hydrogen peroxide (R00475, EC 1.1.3.15). Catalysed by glycolate dehydrogenase FAD-binding subunit: glcE (HHL28_13525); glycolate dehydrogenase iron-sulfur subunit: glcF (HHL28_13515).
Glycolate <=> Glyoxylate. Glycolate + Acceptor <=> Glyoxylate + Reduced acceptor (R00476, EC 1.1.99.14). Catalysed by glycolate dehydrogenase FAD-binding subunit: glcE; glycolate dehydrogenase iron-sulfur subunit: glcF.
Pyruvate <=> Acetyl-CoA. Pyruvate + CoA + NAD+ <=> Acetyl-CoA + CO2 + NADH + H+ (R00209, EC 1.2.1.104). Catalysed by pyruvate dehydrogenase E1 component subunit alpha: pdhA (HHL28_06965); dihydrolipoyl dehydrogenase: lpdA (HHL28_07000).
Succinate semialdehyde <=> Succinate. Succinate semialdehyde + NAD+ + H2O <=> Succinate + NADH + H+ (R00713, EC 1.2.1.16). Catalysed by succinate-semialdehyde dehydrogenase / glutarate-semialdehyde dehydrogenase: gabD.
Succinate semialdehyde <=> Succinate. Succinate semialdehyde + NADP+ + H2O <=> Succinate + NADPH + H+ (R00714, EC 1.2.1.16, 1.2.1.79). Catalysed by succinate-semialdehyde dehydrogenase / glutarate-semialdehyde dehydrogenase: gabD.
L-Glutamate <=> L-Glutamine. 2 L-Glutamate + NADP+ <=> L-Glutamine + 2-Oxoglutarate + NADPH + H+ (R00114, EC 1.4.1.13). Catalysed by glutamate synthase (NADPH) large chain: gltB; glutamate synthase (NADPH) small chain: HHL28_01725.
2-Oxoglutarate <=> Succinyl-CoA. 2-Oxoglutarate + CoA + NAD+ <=> Succinyl-CoA + CO2 + NADH + H+ (R08549, EC 1.2.1.105). Catalysed by dihydrolipoyl dehydrogenase: lpdA; 2-oxoglutarate dehydrogenase E2 component (dihydrolipoamide succinyltransferase): odhB (HHL28_13305).
5-Aminolevulinate <=> Porphobilinogen. 2 5-Aminolevulinate <=> Porphobilinogen + 2 H2O (R00036, EC 4.2.1.24). Catalysed by porphobilinogen synthase: hemB (HHL28_05705).
Porphobilinogen <=> Hydroxymethylbilane. 4 Porphobilinogen + H2O <=> Hydroxymethylbilane + 4 Ammonia (R00084, EC 2.5.1.61). Catalysed by hydroxymethylbilane synthase: hemC (HHL28_09020).
Uroporphyrinogen III <=> Precorrin 2. 2 S-Adenosyl-L-methionine + Uroporphyrinogen III <=> 2 S-Adenosyl-L-homocysteine + Precorrin 2 (R03194, EC 2.1.1.107). Catalysed by uroporphyrin-III C-methyltransferase / precorrin-2 dehydrogenase / sirohydrochlorin ferrochelatase: cobA (HHL28_03110).
Precorrin 2 <=> Sirohydrochlorin. Precorrin 2 + NAD+ <=> Sirohydrochlorin + NADH + H+ (R03947, EC 1.3.1.76). Catalysed by uroporphyrin-III C-methyltransferase / precorrin-2 dehydrogenase / sirohydrochlorin ferrochelatase: cobA.
Isocitrate <=> Glyoxylate. Isocitrate <=> Succinate + Glyoxylate (R00479, EC 4.1.3.1). Catalysed by isocitrate/methylisocitrate lyase: aceA (HHL28_13770).
Hydrogen sulfide + O-Acetyl-L-serine <=> Acetate + L-Cysteine. O-Acetyl-L-serine + Hydrogen sulfide <=> L-Cysteine + Acetate (R00897, EC 2.5.1.47). Catalysed by cysteine synthase: HHL28_07250.
2-Phospho-D-glycerate <=> 3-Phospho-D-glycerate (R01518, EC 5.4.2.11). Catalysed by 2,3-bisphosphoglycerate-dependent phosphoglycerate mutase: gpmA (HHL28_02185).
alpha-D-Glucose 6-phosphate <=> beta-D-Fructose 6-phosphate (R02740, EC 5.3.1.9). Catalysed by glucose-6-phosphate isomerase: pgi.
4-Maleylacetoacetate <=> 4-Fumarylacetoacetate (R03181, EC 5.2.1.2). Catalysed by maleylacetoacetate isomerase: maiA (HHL28_17995).
Formate <=> CO2. Formate + NAD+ <=> H+ + CO2 + NADH (R00519, EC 1.17.1.9). Catalysed by formate dehydrogenase beta subunit: HHL28_01520.
(S)-Allantoin <=> Allantoate. (S)-Allantoin + H2O <=> Allantoate (R02425, EC 3.5.2.5). Catalysed by allantoinase: puuE (HHL28_00260).
Urea <=> HCO3- + Ammonia. Urea + 2 H2O <=> HCO3- + 2 Ammonia (R13420, EC 3.5.1.5). Catalysed by urease subunit alpha: ureC (HHL28_00190).
3'-Phosphoadenylyl sulfate <=> Adenylyl sulfate. 3'-Phosphoadenylyl sulfate + H2O <=> Adenylyl sulfate + Orthophosphate (R00508, EC 3.1.3.7). Catalysed by 3'(2'), 5'-bisphosphate nucleotidase: cysQ (HHL28_04830).
O-Succinyl-L-homoserine + Hydrogen sulfide <=> L-Homocysteine + Succinate (R01288, EC 2.5.1.-). Catalysed by O-succinylhomoserine sulfhydrylase: metZ (HHL28_16650).
Thiosulfate <=> Sulfite. Thiosulfate + Cyanide ion <=> Sulfite + Thiocyanate (R01931, EC 2.8.1.1). Catalysed by thiosulfate/3-mercaptopyruvate sulfurtransferase: sseA (HHL28_07260).
D-Glucose 1-phosphate <=> UDP-glucose. UTP + D-Glucose 1-phosphate <=> Diphosphate + UDP-glucose (R00289, EC 2.7.7.9). Catalysed by UTP--glucose-1-phosphate uridylyltransferase: galU (HHL28_11740).
UDP-glucose <=> UDP-glucuronate. UDP-glucose + H2O + 2 NAD+ <=> UDP-glucuronate + 2 NADH + 2 H+ (R00286, EC 1.1.1.22). Catalysed by UDPglucose 6-dehydrogenase: HHL28_11735.
O-Phospho-L-serine <=> L-Serine. O-Phospho-L-serine + H2O <=> L-Serine + Orthophosphate (R00582, EC 3.1.3.3). Catalysed by phosphoserine phosphatase: serB (HHL28_10880).
D-Fructose 1-phosphate <=> Glycerone phosphate. D-Fructose 1-phosphate <=> Glycerone phosphate + D-Glyceraldehyde (R02568, EC 4.1.2.13). Catalysed by fructose-bisphosphate aldolase, class I: HHL28_09840.
L-Homoserine <=> L-Aspartate 4-semialdehyde. L-Homoserine + NAD+ <=> L-Aspartate 4-semialdehyde + NADH + H+ (R01773, EC 1.1.1.3). Catalysed by homoserine dehydrogenase: HHL28_05965.
L-Homoserine <=> L-Aspartate 4-semialdehyde. L-Homoserine + NADP+ <=> L-Aspartate 4-semialdehyde + NADPH + H+ (R01775, EC 1.1.1.3). Catalysed by homoserine dehydrogenase: HHL28_05965.
LL-2,6-Diaminoheptanedioate <=> meso-2,6-Diaminoheptanedioate (R02735, EC 5.1.1.7). Catalysed by diaminopimelate epimerase: HHL28_12425.
D-Allose 6-phosphate <=> D-Allulose 6-phosphate (R09030, EC 5.3.1.6). Catalysed by ribose 5-phosphate isomerase B: rpiB.
O-Phospho-L-serine <=> 3-Phosphonooxypyruvate. O-Phospho-L-serine + 2-Oxoglutarate <=> 3-Phosphonooxypyruvate + L-Glutamate (R04173, EC 2.6.1.52). Catalysed by phosphoserine aminotransferase: HHL28_11205.
2,3,4,5-Tetrahydrodipicolinate <=> N-Succinyl-2-L-amino-6-oxoheptanedioate. Succinyl-CoA + 2,3,4,5-Tetrahydrodipicolinate + H2O <=> CoA + N-Succinyl-2-L-amino-6-oxoheptanedioate (R04365, EC 2.3.1.117). Catalysed by 2,3,4,5-tetrahydropyridine-2,6-dicarboxylate N-succinyltransferase: dapD (HHL28_13730).
Ethanol <=> Acetaldehyde. Ethanol + 2 Ferricytochrome c <=> 2 Ferrocytochrome c + Acetaldehyde + 2 H+ (R05198, EC 1.1.2.8). Catalysed by alcohol dehydrogenase (cytochrome c): HHL28_03020.
2-Chloroethanol <=> Chloroacetaldehyde. 2-Chloroethanol + 2 Ferricytochrome c <=> Chloroacetaldehyde + 2 Ferrocytochrome c + 2 H+ (R05285, EC 1.1.2.8). Catalysed by alcohol dehydrogenase (cytochrome c): HHL28_03020.
Trinitrotoluene <=> 4-Hydroxylamino-2,6-dinitrotoluene. Trinitrotoluene + 2 NADPH + 2 H+ <=> 4-Hydroxylamino-2,6-dinitrotoluene + 2 NADP+ + H2O (R08014, EC 1.-.-.-). Catalysed by N-ethylmaleimide reductase: HHL28_13580.
Trinitrotoluene <=> 4-Hydroxylamino-2,6-dinitrotoluene. Trinitrotoluene + 2 NADH + 2 H+ <=> 4-Hydroxylamino-2,6-dinitrotoluene + 2 NAD+ + H2O (R08017, EC 1.-.-.-). Catalysed by N-ethylmaleimide reductase: HHL28_13580.
Trinitrotoluene <=> 2-Hydroxylamino-4,6-dinitrotoluene. Trinitrotoluene + 2 NADH + 2 H+ <=> 2-Hydroxylamino-4,6-dinitrotoluene + 2 NAD+ + H2O (R08042, EC 1.-.-.-). Catalysed by N-ethylmaleimide reductase: HHL28_13580.
Links (R)-(+)-Citronellal and Citronellate. (R)-(+)-Citronellal + NAD+ + H2O <=> Citronellate + NADH + H+ (R08087, EC 1.2.1.-). Catalysed by citronellol/citronellal dehydrogenase: HHL28_09240.
Links (S)-(-)-Citronellal and Citronellate. (S)-(-)-Citronellal + NAD+ + H2O <=> Citronellate + NADH + H+ (R08096, EC 1.2.1.-). Catalysed by citronellol/citronellal dehydrogenase: HHL28_09240.
Links beta-Citronellol and (R)-(+)-Citronellal. beta-Citronellol + NAD+ <=> (R)-(+)-Citronellal + NADH + H+ (R10125, EC 1.1.1.-). Catalysed by citronellol/citronellal dehydrogenase: HHL28_09240.
Links (-)-Citronellol and (S)-(-)-Citronellal. (-)-Citronellol + NAD+ <=> (S)-(-)-Citronellal + NADH + H+ (R10126, EC 1.1.1.-). Catalysed by citronellol/citronellal dehydrogenase: HHL28_09240.

## Modules complete in this genome
Pentose phosphate pathway, non-oxidative phase, fructose-6P => ribose-5P (M00007)
CAM (Crassulacean acid metabolism), light (M00169)
